# Biosynthesis of secondary metabolites - Epidermidibacterium keratini (part 2 of 3)
KEGG pathway eke01110
Organism: Epidermidibacterium keratini (Prokaryotes > Bacteria > Actinomycetota > Epidermidibacterium)
The steps and any description are KEGG's general ones. This genome's genes are matched to them by orthology.

Ornithine-ammonia cycle (module M00978, partly present)
(2) L-Glutamine <=> Carbamoyl phosphate. 2 ATP + L-Glutamine + HCO3- + H2O <=> 2 ADP + Orthophosphate + L-Glutamate + Carbamoyl phosphate (R00575, EC 6.3.5.5). Catalysed by carbamoyl-phosphate synthase large subunit: carB (EK0264_01035); carbamoyl-phosphate synthase small subunit: carA (EK0264_01040).
(3) Carbamoyl phosphate <=> L-Citrulline. Carbamoyl phosphate + L-Ornithine <=> Orthophosphate + L-Citrulline (R01398, EC 2.1.3.3). Catalysed by ornithine carbamoyltransferase: argF (EK0264_00665), EK0264_11730.
(4) L-Citrulline <=> N-(L-Arginino)succinate. ATP + L-Citrulline + L-Aspartate <=> AMP + Diphosphate + N-(L-Arginino)succinate (R01954, EC 6.3.4.5). Catalysed by argininosuccinate synthase: argG (EK0264_03075).
(5) N-(L-Arginino)succinate <=> L-Arginine. N-(L-Arginino)succinate <=> Fumarate + L-Arginine (R01086, EC 4.3.2.1). Catalysed by argininosuccinate lyase: argH (EK0264_00655).
(6) L-Arginine <=> CO2 + Ammonia. Reaction R13308. No gene is listed for this step.

Glyoxylate cycle (module M00012, partly present)
(1) Acetyl-CoA + Oxaloacetate <=> Citrate. Citrate + CoA <=> Acetyl-CoA + H2O + Oxaloacetate (R00351, EC 2.3.3.1). Catalysed by citrate synthase: EK0264_14985, EK0264_16040, EK0264_16045.
(2) Citrate <=> cis-Aconitate. Citrate <=> cis-Aconitate + H2O (R01325, EC 4.2.1.3). Catalysed by aconitate hydratase: acnA (EK0264_18710).
(3) cis-Aconitate <=> Isocitrate. Isocitrate <=> cis-Aconitate + H2O (R01900, EC 4.2.1.3). Catalysed by aconitate hydratase: acnA.
(4) Isocitrate <=> Glyoxylate. Reaction R00479. No gene is listed for this step.
(5) Acetyl-CoA + Glyoxylate => (S)-Malate. Reaction R00472 or R00473 then R10612. No gene is listed for this step.
(6) (S)-Malate <=> Oxaloacetate. (S)-Malate + NAD+ <=> Oxaloacetate + NADH + H+ (R00342, EC 1.1.1.37). Catalysed by malate dehydrogenase: EK0264_16420.

Pantothenate biosynthesis, valine/L-aspartate => pantothenate (module M00119, partly present)
(1) L-Valine <=> 3-Methyl-2-oxobutanoic acid. Reaction R01214 (EK0264_12950, EK0264_17470), as in step 5 of module M00019.
(2) 3-Methyl-2-oxobutanoic acid <=> 2-Dehydropantoate. 5,10-Methylenetetrahydrofolate + 3-Methyl-2-oxobutanoic acid + H2O <=> Tetrahydrofolate + 2-Dehydropantoate (R01226, EC 2.1.2.11). Catalysed by 3-methyl-2-oxobutanoate hydroxymethyltransferase: panB (EK0264_13520).
(3) 2-Dehydropantoate <=> (R)-Pantoate. (R)-Pantoate + NADP+ <=> 2-Dehydropantoate + NADPH + H+ (R02472, EC 1.1.1.169). Catalysed by 2-dehydropantoate 2-reductase: EK0264_05470.
(4) New starting compound: L-Aspartate <=> beta-Alanine. Reaction R00489. No gene is listed for this step.
(5) (R)-Pantoate + beta-Alanine <=> Pantothenate. ATP + (R)-Pantoate + beta-Alanine <=> AMP + Diphosphate + Pantothenate (R02473, EC 6.3.2.1). Catalysed by pantoate--beta-alanine ligase: EK0264_11065.

Trehalose biosynthesis, D-glucose-1P => trehalose (module M00565, partly present)
(1) D-Glucose 1-phosphate <=> ADP-glucose. ATP + D-Glucose 1-phosphate <=> Diphosphate + ADP-glucose (R00948, EC 2.7.7.27). Catalysed by glucose-1-phosphate adenylyltransferase: glgC (EK0264_04600), EK0264_13320.
(2) ADP-glucose <=> Amylose. Reaction R02421. No gene is listed for this step.
(3) Amylose <=> Starch (R02110, EC 2.4.1.18). Catalysed by 1,4-alpha-glucan branching enzyme: glgB (EK0264_16650).
(4) Starch <=> Maltodextrin. Starch + n H2O <=> (n+1) Maltodextrin (R11261, EC 3.2.1.68). Catalysed by isoamylase: glgX (EK0264_18060).
(5) Maltodextrin <=> 1-alpha-D-[(1->4)-alpha-D-Glucosyl](n-1)-alpha-D-glucopyranoside (R01824, EC 5.4.99.15). Catalysed by (1->4)-alpha-D-glucan 1-alpha-D-glucosylmutase: treY (EK0264_18055).
(6) 1-alpha-D-[(1->4)-alpha-D-Glucosyl](n-1)-alpha-D-glucopyranoside <=> alpha,alpha-Trehalose. Reaction R11256. No gene is listed for this step.

C10-C20 isoprenoid biosynthesis, bacteria (module M00364, partly present)
(1) Dimethylallyl diphosphate + Isopentenyl diphosphate <=> Geranyl diphosphate. Dimethylallyl diphosphate + Isopentenyl diphosphate <=> Diphosphate + Geranyl diphosphate (R01658, EC 2.5.1.1). Catalysed by geranylgeranyl diphosphate synthase, type I: EK0264_01885.
(2) Geranyl diphosphate + Isopentenyl diphosphate <=> trans,trans-Farnesyl diphosphate. Geranyl diphosphate + Isopentenyl diphosphate <=> Diphosphate + trans,trans-Farnesyl diphosphate (R02003, EC 2.5.1.10). Catalysed by geranylgeranyl diphosphate synthase, type I: EK0264_01885.
(3) trans,trans-Farnesyl diphosphate + Isopentenyl diphosphate <=> Geranylgeranyl diphosphate. trans,trans-Farnesyl diphosphate + Isopentenyl diphosphate <=> Diphosphate + Geranylgeranyl diphosphate (R02061, EC 2.5.1.29). Catalysed by geranylgeranyl diphosphate synthase, type I: EK0264_01885.

dTDP-L-Rha biosynthesis, Glc-1P => dTDP-L-Rha (module M00793, partly present)
(1) D-Glucose 1-phosphate <=> dTDP-glucose. dTTP + D-Glucose 1-phosphate <=> Diphosphate + dTDP-glucose (R02328, EC 2.7.7.24). Catalysed by glucose-1-phosphate thymidylyltransferase: rfbA (EK0264_05165).
(2) dTDP-glucose <=> dTDP-4-oxo-6-deoxy-D-glucose. dTDP-glucose <=> dTDP-4-oxo-6-deoxy-D-glucose + H2O (R06513, EC 4.2.1.46). Catalysed by dTDP-glucose 4,6-dehydratase: rfbB (EK0264_05985), EK0264_08915.
(3) dTDP-4-oxo-6-deoxy-D-glucose <=> dTDP-4-dehydro-beta-L-rhamnose. Reaction R06514. No gene is listed for this step.
(4) dTDP-4-dehydro-beta-L-rhamnose <=> dTDP-L-rhamnose. dTDP-L-rhamnose + NADP+ <=> dTDP-4-dehydro-beta-L-rhamnose + NADPH + H+ (R02777, EC 1.1.1.133). Catalysed by dTDP-4-dehydrorhamnose reductase: rfbD (EK0264_15415).

Further reactions
* 7,9,12-Octaketide intermediate 3 <=> Octaketide bicyclic intermediate. 7,9,12-Octaketide intermediate 3 <=> Octaketide bicyclic intermediate + H2O (R09305, EC 4.-.-.-). Catalysed by cyclase: EK0264_16170.
* OPC8-CoA <=> trans-2-Enoyl-OPC8-CoA. OPC8-CoA + FAD <=> trans-2-Enoyl-OPC8-CoA + FADH2 (R07888, EC 1.3.3.6). Catalysed by acyl-CoA oxidase: EK0264_18075.
* 3-Oxo-OPC8-CoA <=> OPC6-CoA. OPC6-CoA + Acetyl-CoA <=> CoA + 3-Oxo-OPC8-CoA (R07891, EC 2.3.1.16). Catalysed by acetyl-CoA acyltransferase: EK0264_09255, EK0264_17950.
* OPC6-CoA <=> trans-2-Enoyl-OPC6-CoA. OPC6-CoA + FAD <=> trans-2-Enoyl-OPC6-CoA + FADH2 (R07892, EC 1.3.3.6). Catalysed by acyl-CoA oxidase: EK0264_18075.
* 3-Oxo-OPC6-CoA <=> OPC4-CoA. OPC4-CoA + Acetyl-CoA <=> CoA + 3-Oxo-OPC6-CoA (R07895, EC 2.3.1.16). Catalysed by acetyl-CoA acyltransferase: EK0264_09255, EK0264_17950.
* OPC4-CoA <=> trans-2-Enoyl-OPC4-CoA. OPC4-CoA + FAD <=> trans-2-Enoyl-OPC4-CoA + FADH2 (R07896, EC 1.3.3.6). Catalysed by acyl-CoA oxidase: EK0264_18075.
* 3-Oxo-OPC4-CoA <=> (+)-7-Isojasmonic acid CoA. (+)-7-Isojasmonic acid CoA + Acetyl-CoA <=> CoA + 3-Oxo-OPC4-CoA (R07899, EC 2.3.1.16). Catalysed by acetyl-CoA acyltransferase: EK0264_09255, EK0264_17950.
* Acetyl-CoA <=> Acetoacetyl-CoA. 2 Acetyl-CoA <=> CoA + Acetoacetyl-CoA (R00238, EC 2.3.1.16, 2.3.1.9). Catalysed by acetyl-CoA C-acetyltransferase: EK0264_00885, EK0264_02170, EK0264_07670, EK0264_10340, EK0264_14050, EK0264_16525, EK0264_19130; acetyl-CoA acyltransferase: EK0264_09255, EK0264_17950.
* Acetoacetyl-CoA + Acetyl-CoA <=> (S)-3-Hydroxy-3-methylglutaryl-CoA. (S)-3-Hydroxy-3-methylglutaryl-CoA + CoA <=> Acetyl-CoA + H2O + Acetoacetyl-CoA (R01978, EC 2.3.3.10). Catalysed by hydroxymethylglutaryl-CoA synthase: EK0264_10335.
* 2-Methoxy-6-all-trans-polyprenyl-1,4-benzoquinol <=> 5-Methoxy-2-methyl-3-(all-trans-polyprenyl)benzene-1,4-diol. S-Adenosyl-L-methionine + 2-Methoxy-6-all-trans-polyprenyl-1,4-benzoquinol <=> S-Adenosyl-L-homocysteine + 5-Methoxy-2-methyl-3-(all-trans-polyprenyl)benzene-1,4-diol (R09737, EC 2.1.1.201). Catalysed by demethylmenaquinone methyltransferase / 2-methoxy-6-polyprenyl-1,4-benzoquinol methylase: EK0264_05325.
* 3,4-Dihydroxy-L-phenylalanine <=> 4,5-seco-Dopa. 3,4-Dihydroxy-L-phenylalanine + Oxygen <=> 4,5-seco-Dopa (R08836, EC 1.13.11.-). Catalysed by 4,5-DOPA dioxygenase extradiol: ygiD (EK0264_12185).
* D-Fructose 6-phosphate <=> D-Mannose 6-phosphate. D-Mannose 6-phosphate <=> D-Fructose 6-phosphate (R00772, EC 5.3.1.8). Catalysed by mannose-6-phosphate isomerase: manA (EK0264_15515).
* D-Mannose 6-phosphate <=> D-Mannose 1-phosphate (R01818, EC 5.4.2.8). Catalysed by phosphomannomutase: EK0264_15210, EK0264_15500.
* D-Mannose 1-phosphate <=> GDP-mannose. GTP + D-Mannose 1-phosphate <=> Diphosphate + GDP-mannose (R00885, EC 2.7.7.13). Catalysed by mannose-1-phosphate guanylyltransferase: EK0264_15445.
* Uroporphyrinogen III <=> Precorrin 2. 2 S-Adenosyl-L-methionine + Uroporphyrinogen III <=> 2 S-Adenosyl-L-homocysteine + Precorrin 2 (R03194, EC 2.1.1.107). Catalysed by uroporphyrin-III C-methyltransferase: cobA (EK0264_05945); uroporphyrinogen III methyltransferase / synthase: EK0264_05510.
* Anthranilate <=> Anthraniloyl-CoA. ATP + Anthranilate + CoA <=> AMP + Diphosphate + Anthraniloyl-CoA (R00982, EC 6.2.1.32). Catalysed by 2-aminobenzoate-CoA ligase: EK0264_06025.
* Anthraniloyl-CoA <=> 2-Methylquinolin-4-ol. Anthraniloyl-CoA + 2 Malonyl-CoA <=> 2-Methylquinolin-4-ol + 3 CO2 + 3 CoA (R12049, EC 2.3.1.-). Catalysed by acyl carrier protein: EK0264_02560, EK0264_03375.
* Indoleglycerol phosphate <=> Indole. Indoleglycerol phosphate <=> Indole + D-Glyceraldehyde 3-phosphate (R02340, EC 4.2.1.20). Catalysed by tryptophan synthase alpha chain: EK0264_01560; tryptophan synthase beta chain: trpB; tryptophan synthase beta chain: EK0264_13670.
* L-Methionine <=> S-Adenosyl-L-methionine. Orthophosphate + Diphosphate + S-Adenosyl-L-methionine <=> ATP + L-Methionine + H2O (R00177, EC 2.5.1.6). Catalysed by S-adenosylmethionine synthetase: EK0264_00985.
* L-Tryptophan <=> Tryptamine. L-Tryptophan <=> Tryptamine + CO2 (R00685, EC 4.1.1.105, 4.1.1.28). Catalysed by aromatic-L-amino-acid/L-tryptophan decarboxylase: EK0264_01535.
* dTDP-3-methyl-4-oxo-2,6-dideoxy-D-glucose <=> dTDP-3-methyl-4-oxo-2,6-dideoxy-L-allose (R08934, EC 5.1.3.-). Catalysed by 5-epimerase: EK0264_16180.
* dTDP-4-oxo-2,6-dideoxy-D-allose <=> dTDP-4-oxo-2,6-dideoxy-L-mannose (R06433, EC 5.1.3.-). Catalysed by 5-epimerase: EK0264_16180.
* dTDP-3-N,N-dimethylamino-2,3,6-trideoxy-4-keto-D-glucose <=> dTDP-3-N,N-dimethylamino-4-oxo-2,3,6-trideoxy-L-allose (R11046, EC 5.1.3.-). Catalysed by 5-epimerase: EK0264_16180.
* Prephenate <=> L-Arogenate. Oxaloacetate + L-Arogenate <=> L-Aspartate + Prephenate (R01731, EC 2.6.1.57). Catalysed by aromatic-amino-acid transaminase: EK0264_07325.
* L-Arogenate <=> L-Phenylalanine. L-Arogenate <=> L-Phenylalanine + H2O + CO2 (R00691, EC 4.2.1.51). Catalysed by prephenate dehydratase: pheA.
* L-Histidine => Hercynine. L-Histidine + 3 S-Adenosyl-L-methionine + H+ <=> Hercynine + 3 S-Adenosyl-L-homocysteine (R01169, EC 2.1.1.44). Catalysed by L-histidine Nalpha-methyltransferase: egtD (EK0264_15145).
* trans,trans-Farnesyl diphosphate <=> di-trans,poly-cis-Undecaprenyl diphosphate. trans,trans-Farnesyl diphosphate + 8 Isopentenyl diphosphate <=> di-trans,poly-cis-Undecaprenyl diphosphate + 8 Diphosphate (R06447, EC 2.5.1.31). Catalysed by undecaprenyl diphosphate synthase: EK0264_02820.
* Acyl-carrier protein + Malonyl-CoA <=> Malonyl-[acyl-carrier protein]. Malonyl-CoA + Acyl-carrier protein <=> CoA + Malonyl-[acyl-carrier protein] (R01626, EC 2.3.1.39). Catalysed by [acyl-carrier-protein] S-malonyltransferase: EK0264_02550.
* Ultra-long-chain mono-unsaturated trans-2-enoyl-[acyl-carrier protein] <=> Ultra-long-chain mono-unsaturated acyl-[acyl-carrier protein]. Ultra-long-chain mono-unsaturated acyl-[acyl-carrier protein] + NAD+ <=> Ultra-long-chain mono-unsaturated trans-2-enoyl-[acyl-carrier protein] + NADH + H+ (R13269, EC 1.3.1.118). Catalysed by meromycolic acid enoyl-[acyl-carrier protein] reductase: fabI (EK0264_18680).
* Ultra-long-chain di-unsaturated trans-2-enoyl-[acyl-carrier protein] <=> Ultra-long-chain di-unsaturated acyl-[acyl-carrier protein]. Ultra-long-chain di-unsaturated acyl-[acyl-carrier protein] + NAD+ <=> Ultra-long-chain di-unsaturated trans-2-enoyl-[acyl-carrier protein] + NADH + H+ (R13273, EC 1.3.1.118). Catalysed by meromycolic acid enoyl-[acyl-carrier protein] reductase: fabI.
* Acetyl-CoA <=> Malonyl-CoA. ATP + Acetyl-CoA + HCO3- <=> ADP + Orthophosphate + Malonyl-CoA (R00742, EC 6.4.1.2). Catalysed by acetyl-CoA carboxylase biotin carboxyl carrier protein: EK0264_16115; acetyl-CoA/propionyl-CoA/long-chain acyl-CoA carboxylase, biotin carboxylase, biotin carboxyl carrier protein: EK0264_15245; acetyl-CoA/propionyl-CoA carboxylase carboxyl transferase subunit: EK0264_02570.
* Acetaldehyde <=> Acetate. Acetaldehyde + NAD+ + H2O <=> Acetate + NADH + H+ (R00710, EC 1.2.1.3). Catalysed by aldehyde dehydrogenase (NAD+): EK0264_04455.
* Acetate <=> Acetyl-CoA. ATP + Acetate + CoA <=> AMP + Diphosphate + Acetyl-CoA (R00235, EC 6.2.1.1). Catalysed by acetyl-CoA synthetase: EK0264_02390, acs (EK0264_07355), EK0264_16015.
* Propanoyl-CoA + Acetyl-CoA <=> 2-Methylacetoacetyl-CoA. Propanoyl-CoA + Acetyl-CoA <=> CoA + 2-Methylacetoacetyl-CoA (R00927, EC 2.3.1.16). Catalysed by acetyl-CoA acyltransferase: EK0264_09255, EK0264_17950.
* Malonyl-CoA <=> Dodecanoyl-[acyl-carrier protein]. Malonyl-CoA + Acetyl-CoA <=> Dodecanoyl-[acyl-carrier protein] (R11671). Catalysed by 3-oxoacyl-[acyl-carrier protein] reductase: EK0264_03090, EK0264_06010, EK0264_07385, EK0264_10550, EK0264_10630, EK0264_14105; [acyl-carrier-protein] S-malonyltransferase: EK0264_02550.
* L-Aspartate <=> Oxaloacetate. L-Aspartate + 2-Oxoglutarate <=> Oxaloacetate + L-Glutamate (R00355, EC 2.6.1.1). Catalysed by aspartate aminotransferase: EK0264_10180.
* Pyruvate <=> Phosphoenolpyruvate. ATP + Pyruvate <=> ADP + Phosphoenolpyruvate (R00200, EC 2.7.1.40). Catalysed by pyruvate kinase: pyk (EK0264_01545).
* Pyruvate <=> Acetyl-CoA. Pyruvate + CoA + NAD+ <=> Acetyl-CoA + CO2 + NADH + H+ (R00209, EC 1.2.1.104). Catalysed by pyruvate dehydrogenase E1 component: aceE (EK0264_02540), EK0264_09550, EK0264_17365; dihydrolipoyl dehydrogenase: lpdA; pyruvate dehydrogenase E2 component (dihydrolipoyllysine-residue acetyltransferase): sucB (EK0264_02235).
* Pyruvate <=> Acetyl-CoA. 2 Reduced ferredoxin + Acetyl-CoA + CO2 + 2 H+ <=> 2 Oxidized ferredoxin + Pyruvate + CoA (R01196, EC 1.2.7.11). Catalysed by 2-oxoglutarate/2-oxoacid ferredoxin oxidoreductase subunit alpha: EK0264_05205; 2-oxoglutarate/2-oxoacid ferredoxin oxidoreductase subunit beta: EK0264_05210.
* Oxaloacetate <=> Phosphoenolpyruvate. GTP + Oxaloacetate <=> GDP + Phosphoenolpyruvate + CO2 (R00431, EC 4.1.1.32). Catalysed by phosphoenolpyruvate carboxykinase (GTP): EK0264_08120.
* Oxaloacetate <=> Phosphoenolpyruvate. ITP + Oxaloacetate <=> IDP + Phosphoenolpyruvate + CO2 (R00726, EC 4.1.1.32). Catalysed by phosphoenolpyruvate carboxykinase (GTP): EK0264_08120.
* Sinapyl alcohol <=> Syringyl lignin (R03919, EC 1.11.1.21). Catalysed by catalase-peroxidase: katG (EK0264_08330).
* 3,4-Dihydroxy-L-phenylalanine <=> Dopamine. 3,4-Dihydroxy-L-phenylalanine <=> Dopamine + CO2 (R02080, EC 4.1.1.28). Catalysed by aromatic-L-amino-acid/L-tryptophan decarboxylase: EK0264_01535.
* Dopamine <=> 3,4-Dihydroxyphenylacetaldehyde. Dopamine + H2O + Oxygen <=> 3,4-Dihydroxyphenylacetaldehyde + Ammonia + Hydrogen peroxide (R04300, EC 1.4.3.21, 1.4.3.4). Catalysed by monoamine oxidase: EK0264_02090; primary-amine oxidase: EK0264_01960, EK0264_14455.
* L-Tyrosine <=> 3-(4-Hydroxyphenyl)pyruvate. L-Tyrosine + 2-Oxoglutarate <=> 3-(4-Hydroxyphenyl)pyruvate + L-Glutamate (R00734, EC 2.6.1.1, 2.6.1.57, 2.6.1.9). Catalysed by aspartate aminotransferase: EK0264_10180; histidinol-phosphate aminotransferase: EK0264_01650, EK0264_11415, hisC; aromatic-amino-acid transaminase: EK0264_07325.
* L-Tyrosine <=> Tyramine. L-Tyrosine <=> Tyramine + CO2 (R00736, EC 4.1.1.28). Catalysed by aromatic-L-amino-acid/L-tryptophan decarboxylase: EK0264_01535.
* Coniferyl alcohol <=> Guaiacyl lignin (R02596, EC 1.11.1.21). Catalysed by catalase-peroxidase: katG.
* 4-Coumaryl alcohol <=> p-Hydroxyphenyl lignin (R04007, EC 1.11.1.21). Catalysed by catalase-peroxidase: katG.
* Isopentenyl diphosphate + Geranyl diphosphate <=> 2-cis,6-trans-Farnesyl diphosphate. Geranyl diphosphate + Isopentenyl diphosphate <=> 2-cis,6-trans-Farnesyl diphosphate + Diphosphate (R08528, EC 2.5.1.68). Catalysed by short-chain Z-isoprenyl diphosphate synthase: EK0264_14150.
* Dimethylallyl diphosphate <=> tRNA containing 6-isopentenyladenosine. Dimethylallyl diphosphate + tRNA adenine <=> Diphosphate + tRNA containing 6-isopentenyladenosine (R01122, EC 2.5.1.75). Catalysed by tRNA dimethylallyltransferase: miaA (EK0264_17720).
* Dimethylallyl diphosphate <=> 1-Hydroxy-2-methyl-2-butenyl 4-diphosphate. Dimethylallyl diphosphate + 2 Oxidized ferredoxin + H2O <=> 1-Hydroxy-2-methyl-2-butenyl 4-diphosphate + 2 Reduced ferredoxin + 2 H+ (R08210, EC 1.17.7.4). Catalysed by 4-hydroxy-3-methylbut-2-en-1-yl diphosphate reductase: EK0264_04840.
* Menaquinone <=> Menaquinol. Menaquinone + H+ + NADH <=> Menaquinol + NAD+ (R02964, EC 1.6.5.2). Catalysed by NAD(P)H dehydrogenase (quinone): EK0264_06145; NAD(P)H dehydrogenase (quinone): wrbA (EK0264_04655), wrbA (EK0264_11120); NAD(P)H dehydrogenase (quinone): EK0264_00875.
* 6-Amino-6-deoxyfutalosine <=> Futalosine. 6-Amino-6-deoxyfutalosine + H2O <=> Futalosine + Ammonia (R10695, EC 3.5.4.40). Catalysed by aminodeoxyfutalosine deaminase: EK0264_10040.
* Phylloquinol <=> Phylloquinone. Phylloquinone + NADH + H+ <=> Phylloquinol + NAD+ (R03816, EC 1.6.5.2). Catalysed by NAD(P)H dehydrogenase (quinone): EK0264_06145; NAD(P)H dehydrogenase (quinone): wrbA; NAD(P)H dehydrogenase (quinone): EK0264_00875.
* Diacetyl <=> (S)-Acetoin. Diacetyl + NADH + H+ <=> (S)-Acetoin + NAD+ (R09078, EC 1.1.1.304). Catalysed by meso-butanediol dehydrogenase / (S,S)-butanediol dehydrogenase / diacetyl reductase: EK0264_14675.
* 2-Oxoglutarate <=> Succinyl-CoA. 2 Reduced ferredoxin + Succinyl-CoA + CO2 + 2 H+ <=> 2 Oxidized ferredoxin + 2-Oxoglutarate + CoA (R01197, EC 1.2.7.11, 1.2.7.3). Catalysed by 2-oxoglutarate/2-oxoacid ferredoxin oxidoreductase subunit alpha: EK0264_05205; 2-oxoglutarate/2-oxoacid ferredoxin oxidoreductase subunit beta: EK0264_05210.
* 2-Oxoglutarate <=> Succinyl-CoA. 2-Oxoglutarate + CoA + NAD+ <=> Succinyl-CoA + CO2 + NADH + H+ (R08549, EC 1.2.1.105). Catalysed by dihydrolipoyl dehydrogenase: lpdA; multifunctional 2-oxoglutarate metabolism enzyme: EK0264_16200.
* L-Glutamate <=> 2-Oxoglutarate. 2 L-Glutamate + NADP+ <=> L-Glutamine + 2-Oxoglutarate + NADPH + H+ (R00114, EC 1.4.1.13). Catalysed by glutamate synthase (NADPH) large chain: gltB (EK0264_07640); glutamate synthase (NADPH) small chain: gltD (EK0264_07635).
* L-Glutamate <=> L-Glutamyl 5-phosphate. ATP + L-Glutamate <=> ADP + L-Glutamyl 5-phosphate (R00239, EC 2.7.2.11). Catalysed by glutamate 5-kinase: EK0264_03000.
* L-Glutamate <=> N-Acetyl-L-glutamate. Acetyl-CoA + L-Glutamate <=> CoA + N-Acetyl-L-glutamate (R00259, EC 2.3.1.1). Catalysed by amino-acid N-acetyltransferase: EK0264_12265; glutamate N-acetyltransferase / amino-acid N-acetyltransferase: argJ (EK0264_00680).
* N-Acetyl-L-glutamate <=> N-Acetyl-L-glutamate 5-phosphate. ATP + N-Acetyl-L-glutamate <=> ADP + N-Acetyl-L-glutamate 5-phosphate (R02649, EC 2.7.2.8). Catalysed by acetylglutamate kinase: argB (EK0264_00675).
* Uroporphyrinogen I <=> Coproporphyrinogen I. Uroporphyrinogen I <=> Coproporphyrinogen I + 4 CO2 (R04972, EC 4.1.1.37). Catalysed by uroporphyrinogen decarboxylase: hemE.
* Coproporphyrinogen III <=> Coproporphyrin III. Coproporphyrinogen III + 3 Oxygen <=> Coproporphyrin III + 3 Hydrogen peroxide (R04178, EC 1.3.3.15). Catalysed by protoporphyrinogen/coproporphyrinogen III oxidase: hemG.
* Protoporphyrin <=> Magnesium protoporphyrin. ATP + Protoporphyrin + Magnesium cation + H2O <=> ADP + Orthophosphate + Magnesium protoporphyrin + 2 H+ (R03877, EC 6.6.1.1). Catalysed by magnesium chelatase subunit D: EK0264_05935; magnesium chelatase subunit I: EK0264_00090.
* Heme <=> Heme O. Heme + H2O + trans,trans-Farnesyl diphosphate <=> Heme O + Diphosphate (R07411, EC 2.5.1.141). Catalysed by heme o synthase: EK0264_18815.
* Heme O <=> Heme A. Heme O + H2O + 2 Acceptor <=> Heme A + 2 Reduced acceptor (R07412, EC 1.17.99.9). Catalysed by heme a synthase: EK0264_18805.
* 3-Phospho-D-glycerate <=> 3-Phospho-D-glyceroyl phosphate. ATP + 3-Phospho-D-glycerate <=> ADP + 3-Phospho-D-glyceroyl phosphate (R01512, EC 2.7.2.3). Catalysed by phosphoglycerate kinase: pgk (EK0264_18890).
* 3-Phospho-D-glycerate <=> 3-Phosphonooxypyruvate. 3-Phospho-D-glycerate + NAD+ <=> 3-Phosphonooxypyruvate + NADH + H+ (R01513, EC 1.1.1.95). Catalysed by D-3-phosphoglycerate dehydrogenase / 2-oxoglutarate reductase: serA (EK0264_10575).
* L-Serine <=> Pyruvate. L-Serine <=> Pyruvate + Ammonia (R00220, EC 4.3.1.19). Catalysed by threonine dehydratase: EK0264_00525, ilvA (EK0264_08400), EK0264_14075, EK0264_14855.
* L-Serine <=> O-Phospho-L-serine. O-Phospho-L-serine + H2O <=> L-Serine + Orthophosphate (R00582, EC 3.1.3.3). Catalysed by phosphoserine phosphatase: serB (EK0264_03920).
* O-Phospho-L-serine <=> 3-Phosphonooxypyruvate. O-Phospho-L-serine + 2-Oxoglutarate <=> 3-Phosphonooxypyruvate + L-Glutamate (R04173, EC 2.6.1.52). Catalysed by phosphoserine aminotransferase: EK0264_13195.
* L-Serine <=> L-Cysteine. L-Serine + Hydrogen sulfide <=> L-Cysteine + H2O (R00891, EC 4.2.1.22). Catalysed by cystathionine beta-synthase: EK0264_14065.
* L-Serine <=> L-Cystathionine. L-Serine + L-Homocysteine <=> L-Cystathionine + H2O (R01290, EC 4.2.1.22). Catalysed by cystathionine beta-synthase: EK0264_14065.
* L-Cystathionine <=> L-Homocysteine. L-Cystathionine + H2O <=> L-Homocysteine + Ammonia + Pyruvate (R01286, EC 4.4.1.13). Catalysed by cysteine-S-conjugate beta-lyase: EK0264_16475.
* L-Homocysteine <=> L-Methionine. 5-Methyltetrahydrofolate + L-Homocysteine <=> Tetrahydrofolate + L-Methionine (R00946, EC 2.1.1.13). Catalysed by 5-methyltetrahydrofolate--homocysteine methyltransferase: metH (EK0264_18485).
* 2-(2'-Methylthio)ethylmalic acid <=> 3-(2'-Methylthio)ethylmalic acid (R08620, EC 4.2.1.170). Catalysed by 3-isopropylmalate/(R)-2-methylmalate dehydratase large subunit: leuC.
* 2-Oxo-5-methylthiopentanoic acid <=> Homomethionine. 2-Oxo-5-methylthiopentanoic acid + L-Amino acid <=> Homomethionine + 2-Oxo acid (R08622, EC 2.6.1.-). Catalysed by branched-chain amino acid aminotransferase: EK0264_12950, EK0264_17470.
* D-Glycerate <=> 2-Phospho-D-glycerate. D-Glycerate + ATP <=> 2-Phospho-D-glycerate + ADP (R08572, EC 2.7.1.165). Catalysed by glycerate 2-kinase: EK0264_02180, EK0264_12535.
* 2-Phospho-D-glycerate <=> Phosphoenolpyruvate. 2-Phospho-D-glycerate <=> Phosphoenolpyruvate + H2O (R00658, EC 4.2.1.11). Catalysed by enolase 1/2/3: EK0264_14005.
* 2-Phospho-D-glycerate <=> 3-Phospho-D-glycerate (R01518, EC 5.4.2.11, 5.4.2.12). Catalysed by 2,3-bisphosphoglycerate-dependent phosphoglycerate mutase: EK0264_05635; 2,3-bisphosphoglycerate-dependent phosphoglycerate mutase: EK0264_11420; 2,3-bisphosphoglycerate-independent phosphoglycerate mutase: EK0264_10255.
* Ammonia <=> Carbamoyl phosphate. ATP + Ammonia + HCO3- <=> ADP + Carbamoyl phosphate + H2O (R00150, EC 2.7.2.2). Catalysed by carbamate kinase: EK0264_00865, arcC (EK0264_11735).
* Ammonia <=> L-Glutamine. L-Glutamine + H2O <=> L-Glutamate + Ammonia (R00256, EC 3.5.1.2, 6.3.5.5). Catalysed by glutaminase: glsA (EK0264_08065), EK0264_11210; carbamoyl-phosphate synthase large subunit: carB; carbamoyl-phosphate synthase small subunit: carA; phosphoribosylformylglycinamidine synthase subunit PurQ / glutaminase: purQ (EK0264_06890).
* L-Proline <=> (S)-1-Pyrroline-5-carboxylate. L-Proline + NAD+ <=> (S)-1-Pyrroline-5-carboxylate + NADH + H+ (R01248, EC 1.5.1.2). Catalysed by pyrroline-5-carboxylate reductase: EK0264_05580.
* L-Proline <=> (S)-1-Pyrroline-5-carboxylate. L-Proline + NADP+ <=> (S)-1-Pyrroline-5-carboxylate + NADPH + H+ (R01251, EC 1.5.1.2). Catalysed by pyrroline-5-carboxylate reductase: EK0264_05580.
* L-Proline <=> (S)-1-Pyrroline-5-carboxylate. L-Proline + Quinone <=> (S)-1-Pyrroline-5-carboxylate + Hydroquinone (R01253, EC 1.5.5.2). Catalysed by proline dehydrogenase: EK0264_05585, EK0264_10770.
* ATP + Glycerol <=> ADP + sn-Glycerol 3-phosphate (R00847, EC 2.7.1.30). Catalysed by glycerol kinase: glpK (EK0264_01995).
* Links sn-Glycerol 3-phosphate and Glycerol. sn-Glycerol 3-phosphate + H2O <=> Glycerol + Orthophosphate (R00841, EC 3.1.3.21). Catalysed by glycerol-1-phosphatase: EK0264_00610.
* Links D-Glyceraldehyde and D-Glycerate. D-Glyceraldehyde + NAD+ + H2O <=> D-Glycerate + NADH + H+ (R01752, EC 1.2.1.3). Catalysed by aldehyde dehydrogenase (NAD+): EK0264_04455.
* CDP-diacylglycerol <=> Phosphatidylserine. CDP-diacylglycerol + L-Serine <=> CMP + Phosphatidylserine (R01800, EC 2.7.8.8). Catalysed by CDP-diacylglycerol---serine O-phosphatidyltransferase: EK0264_16150.
* Phosphatidylserine <=> Phosphatidylethanolamine. Phosphatidylserine <=> Phosphatidylethanolamine + CO2 (R02055, EC 4.1.1.65). Catalysed by phosphatidylserine decarboxylase: EK0264_16155.
* Phosphatidate <=> CDP-diacylglycerol. CTP + Phosphatidate <=> Diphosphate + CDP-diacylglycerol (R01799, EC 2.7.7.41). Catalysed by phosphatidate cytidylyltransferase: EK0264_17295.
* Phosphatidate <=> 1-Acyl-sn-glycerol 3-phosphate. Phosphatidate + CoA <=> 1-Acyl-sn-glycerol 3-phosphate + Acyl-CoA (R02241, EC 2.3.1.51). Catalysed by 1-acyl-sn-glycerol-3-phosphate acyltransferase: EK0264_02000, EK0264_16950, EK0264_17520, EK0264_18345.
* Links Triacylglycerol and 1,2-Diacyl-sn-glycerol. Triacylglycerol + CoA <=> 1,2-Diacyl-sn-glycerol + Acyl-CoA (R02251, EC 2.3.1.20). Catalysed by wax synthase / diacylglycerol O-acyltransferase: EK0264_15620.
* Phosphatidylethanolamine <=> Phosphatidyl-N-methylethanolamine. S-Adenosyl-L-methionine + Phosphatidylethanolamine <=> S-Adenosyl-L-homocysteine + Phosphatidyl-N-methylethanolamine (R02056, EC 2.1.1.17). Catalysed by phosphatidylethanolamine/phosphatidyl-N-methylethanolamine N-methyltransferase: EK0264_09740.
* Phosphatidyl-N-methylethanolamine <=> Phosphatidyl-N-dimethylethanolamine. S-Adenosyl-L-methionine + Phosphatidyl-N-methylethanolamine <=> S-Adenosyl-L-homocysteine + Phosphatidyl-N-dimethylethanolamine (R03424, EC 2.1.1.71). Catalysed by phosphatidylethanolamine/phosphatidyl-N-methylethanolamine N-methyltransferase: EK0264_09740.
